KBase model GCF_000250635.1: Methane metabolism
Organism: Saprospira grandis str. Lewin
3 reactions and 3 genes.
The model file names no subsystems; reactions are grouped by the subsystem or pathway that their identifiers have in BiGG, VMH, KEGG or MetaCyc, so a group may be only a fragment of its pathway.

1. ATP:D-fructose-6-phosphate 1-phosphotransferase (rxn00545_c0), EC 2.7.1.11
   ATP + D-fructose-6-phosphate <-> ADP + H+ + D-fructose-1,6-bisphosphate  (cytosol)
   Genes: SGRA_RS08945
   KEGG R00756

2. D-Fructose-1,6-bisphosphate 1-phosphohydrolase (rxn00549_c0), EC 3.1.3.11
   H2O + D-fructose-1,6-bisphosphate -> Phosphate + D-fructose-6-phosphate  (cytosol)
   Genes: SGRA_RS04570
   KEGG R00762

3. D-fructose-1,6-bisphosphate D-glyceraldehyde-3-phosphate-lyase (glycerone-phosphate-forming) (rxn00786_c0), EC 4.1.2.13
   D-fructose-1,6-bisphosphate <-> Glycerone-phosphate + Glyceraldehyde3-phosphate  (cytosol)
   Genes: SGRA_RS00120
   KEGG R01068